Pathway: Tryptophan metabolism - Brucella abortus bv. 6 870
KEGG pathway babr00380
Organism: Brucella abortus bv. 6 870 (Prokaryotes > Bacteria > Alphaproteobacteria > Brucella)
Derived from the reference map by orthology, which does not show that the pathway is active here.
Class: Metabolism > Amino acid metabolism

Reactions:
* 3-Hydroxyanthranilate => Cinnavalininate. 2 3-Hydroxyanthranilate + 4 Oxygen <=> Cinnavalininate + 2 Superoxide + 2 Hydrogen peroxide + 2 H+ (R02670, EC 1.11.1.6). Catalysed by catalase: katA (DO74_2118).
* Indole-3-acetaldehyde => Indole-3-acetate. Indole-3-acetaldehyde + NAD+ + H2O <=> Indole-3-acetate + NADH + H+ (R02678, EC 1.2.1.3). Catalysed by aldehyde dehydrogenase (NAD+): DO74_1665, DO74_2633, aldA (DO74_2958).
* (Indol-3-yl)acetamide => Indole-3-acetate. (Indol-3-yl)acetamide + H2O <=> Indole-3-acetate + Ammonia (R03096, EC 3.5.1.4). Catalysed by amidase: DO74_2350, DO74_2549.
* 2-Oxoadipate => Glutaryl-CoA. 2-Oxoadipate + CoA + NAD+ <=> Glutaryl-CoA + CO2 + NADH + H+ (R01933, EC 1.2.1.-). Catalysed by dihydrolipoyl dehydrogenase: lpdA (DO74_26), lpdA (DO74_3095), lpdA (DO74_758); 2-oxoglutarate dehydrogenase E2 component (dihydrolipoamide succinyltransferase): sucB (DO74_22).
* Glutaryl-CoA => Crotonoyl-CoA. Glutaryl-CoA + Electron-transferring flavoprotein <=> Crotonoyl-CoA + Reduced electron-transferring flavoprotein + CO2 (R02488, EC 1.3.8.6). Catalysed by glutaryl-CoA dehydrogenase: DO74_798.
* Crotonoyl-CoA => (S)-3-Hydroxybutanoyl-CoA. (S)-3-Hydroxybutanoyl-CoA <=> Crotonoyl-CoA + H2O (R03026, EC 4.2.1.17). Catalysed by enoyl-CoA hydratase: DO74_1861, DO74_2564; 3-hydroxyacyl-CoA dehydrogenase / enoyl-CoA hydratase / 3-hydroxybutyryl-CoA epimerase: DO74_2846.
* (S)-3-Hydroxybutanoyl-CoA => Acetoacetyl-CoA. (S)-3-Hydroxybutanoyl-CoA + NAD+ <=> Acetoacetyl-CoA + NADH + H+ (R01975, EC 1.1.1.35). Catalysed by 3-hydroxyacyl-CoA dehydrogenase / enoyl-CoA hydratase / 3-hydroxybutyryl-CoA epimerase: DO74_2846.
* Acetoacetyl-CoA => Acetyl-CoA. 2 Acetyl-CoA <=> CoA + Acetoacetyl-CoA (R00238, EC 2.3.1.9). Catalysed by acetyl-CoA C-acetyltransferase: phbA (DO74_162), DO74_2845, DO74_3166.
* 5-Hydroxyindoleacetaldehyde => 5-Hydroxyindoleacetate. 5-Hydroxyindoleacetaldehyde + NAD+ + H2O <=> 5-Hydroxyindoleacetate + H+ + NADH (R04903, EC 1.2.1.3). Catalysed by aldehyde dehydrogenase (NAD+): DO74_1665, DO74_2633, aldA.
